ecMouseGEM_batch (ecModels, model): Peptide metabolism (part 1 of 2)
Organism: an organism that the file does not name
484 reactions.

1. Metabolism (Formation/Degradation) of AlaArgCys (MA-R10981)
   2 H2O + Alanyl-Arginyl-Cysteine → alanine + arginine + cysteine  (cytosol)

2. Metabolism (Formation/Degradation) of AlaArgCys (reversible) (MA-R10981_REV)
   alanine + arginine + cysteine → 2 H2O + Alanyl-Arginyl-Cysteine  (cytosol)

3. Metabolism (Formation/Degradation) of AlaArgGly (reversible) (MA-R10982_REV)
   alanine + arginine + glycine → 2 H2O + Alanyl-Arginyl-Glycine  (cytosol)

4. Metabolism (Formation/Degradation) of AlaArgGly (MA-R10982)
   2 H2O + Alanyl-Arginyl-Glycine → alanine + arginine + glycine  (cytosol)

5. Metabolism (Formation/Degradation) of AlaAsnLeu (reversible) (MA-R10983_REV)
   alanine + asparagine + leucine → 2 H2O + Alanyl-Asparaginyl-Leucine  (cytosol)

6. Metabolism (Formation/Degradation) of AlaAsnLeu (MA-R10983)
   2 H2O + Alanyl-Asparaginyl-Leucine → alanine + asparagine + leucine  (cytosol)

7. Metabolism (Formation/Degradation) of AlaGlyLys (reversible) (MA-R10984_REV)
   alanine + glycine + lysine → 2 H2O + Alanyl-Glycyl-Lysine  (cytosol)

8. Metabolism (Formation/Degradation) of AlaGlyLys (MA-R10984)
   2 H2O + Alanyl-Glycyl-Lysine → alanine + glycine + lysine  (cytosol)

9. Metabolism (Formation/Degradation) of AlaHisAla (reversible) (MA-R10985_REV)
   2 alanine + histidine → 2 H2O + Alanyl-Histidyl-Alanine  (cytosol)

10. Metabolism (Formation/Degradation) of AlaHisAla (MA-R10985)
   2 H2O + Alanyl-Histidyl-Alanine → 2 alanine + histidine  (cytosol)

11. Metabolism (Formation/Degradation) of AlaLysThr (reversible) (MA-R10986_REV)
   alanine + lysine + threonine → 2 H2O + Alanyl-Lysine-Threonine  (cytosol)

12. Metabolism (Formation/Degradation) of AlaLysThr (MA-R10986)
   2 H2O + Alanyl-Lysine-Threonine → alanine + lysine + threonine  (cytosol)

13. Metabolism (Formation/Degradation) of ArgAlaPhe (reversible) (MA-R10988_REV)
   alanine + arginine + phenylalanine → 2 H2O + Arginyl-Alanine-Phenylalanine  (cytosol)

14. Metabolism (Formation/Degradation) of ArgAlaPhe (MA-R10988)
   2 H2O + Arginyl-Alanine-Phenylalanine → alanine + arginine + phenylalanine  (cytosol)

15. Metabolism (Formation/Degradation) of ArgAlaThr (reversible) (MA-R10989_REV)
   alanine + arginine + threonine → 2 H2O + Arginyl-Alanyl-Threonine  (cytosol)

16. Metabolism (Formation/Degradation) of ArgAlaThr (MA-R10989)
   2 H2O + Arginyl-Alanyl-Threonine → alanine + arginine + threonine  (cytosol)

17. Metabolism (Formation/Degradation) of AspAlaArg (reversible) (MA-R11016_REV)
   alanine + arginine + aspartate → 2 H2O + Asparaginyl-Alanyl-Arginine  (cytosol)

18. Metabolism (Formation/Degradation) of AspAlaArg (MA-R11016)
   2 H2O + Asparaginyl-Alanyl-Arginine → alanine + arginine + aspartate  (cytosol)

19. Metabolism (Formation/Degradation) of GluTrpAla (reversible) (MA-R11054_REV)
   alanine + glutamate + tryptophan → 2 H2O + Glutamyl-Tryptophanyl-Alanine  (cytosol)

20. Metabolism (Formation/Degradation) of GluTrpAla (MA-R11054)
   2 H2O + Glutamyl-Tryptophanyl-Alanine → alanine + glutamate + tryptophan  (cytosol)

21. Metabolism (Formation/Degradation) of HisGlnAla (reversible) (MA-R11065_REV)
   alanine + glutamine + histidine → 2 H2O + Histidyl-Glutaminyl-Alanine  (cytosol)

22. Metabolism (Formation/Degradation) of HisGlnAla (MA-R11065)
   2 H2O + Histidyl-Glutaminyl-Alanine → alanine + glutamine + histidine  (cytosol)

23. Metabolism (Formation/Degradation) of HisLysAla (reversible) (MA-R11070_REV)
   alanine + histidine + lysine → 2 H2O + Histidyl-Lysyl-Alanine  (cytosol)

24. Metabolism (Formation/Degradation) of HisLysAla (MA-R11070)
   2 H2O + Histidyl-Lysyl-Alanine → alanine + histidine + lysine  (cytosol)

25. Metabolism (Formation/Degradation) of LeuAlaArg (reversible) (MA-R11088_REV)
   alanine + arginine + leucine → 2 H2O + Leucyl-Alanyl-Arginine  (cytosol)

26. Metabolism (Formation/Degradation) of LeuAlaArg (MA-R11088)
   2 H2O + Leucyl-Alanyl-Arginine → alanine + arginine + leucine  (cytosol)

27. Metabolism (Formation/Degradation) of PheLysAla (reversible) (MA-R11123_REV)
   alanine + lysine + phenylalanine → 2 H2O + Phenylalanyl-Lysyl-Alanine  (cytosol)

28. Metabolism (Formation/Degradation) of PheLysAla (MA-R11123)
   2 H2O + Phenylalanyl-Lysyl-Alanine → alanine + lysine + phenylalanine  (cytosol)

29. Metabolism (Formation/Degradation) of SerArgAla (reversible) (MA-R11151_REV)
   alanine + arginine + serine → 2 H2O + Seryl-Arginyl-Alanine  (cytosol)

30. Metabolism (Formation/Degradation) of SerArgAla (MA-R11151)
   2 H2O + Seryl-Arginyl-Alanine → alanine + arginine + serine  (cytosol)

31. Metabolism (Formation/Degradation) of TrpAlaPro (reversible) (MA-R11169_REV)
   alanine + proline + tryptophan → 2 H2O + Tryptophanyl-Alanyl-Proline  (cytosol)

32. Metabolism (Formation/Degradation) of TrpAlaPro (MA-R11169)
   2 H2O + Tryptophanyl-Alanyl-Proline → alanine + proline + tryptophan  (cytosol)

33. Metabolism (Formation/Degradation) of TrpArgAla (reversible) (MA-R11170_REV)
   alanine + arginine + tryptophan → 2 H2O + Tryptophanyl-Arginyl-Alanine  (cytosol)

34. Metabolism (Formation/Degradation) of TrpArgAla (MA-R11170)
   2 H2O + Tryptophanyl-Arginyl-Alanine → alanine + arginine + tryptophan  (cytosol)

35. Metabolism (Formation/Degradation) of TyrAla (reversible) (MA-R11198_REV)
   alanine + tyrosine → H2O + Tyrosyl-Alanine  (cytosol)

36. Metabolism (Formation/Degradation) of TyrAla (MA-R11198)
   H2O + Tyrosyl-Alanine → alanine + tyrosine  (cytosol)

37. Metabolism (Formation/Degradation) of TyrAlaPhe (reversible) (MA-R11199_REV)
   alanine + phenylalanine + tyrosine → 2 H2O + Tyrosyl-Alaninyl-Phenylalanine  (cytosol)

38. Metabolism (Formation/Degradation) of TyrAlaPhe (MA-R11199)
   2 H2O + Tyrosyl-Alaninyl-Phenylalanine → alanine + phenylalanine + tyrosine  (cytosol)

39. Metabolism (Formation/Degradation) of ArgLeuPhe (reversible) (MA-R10999_REV)
   arginine + leucine + phenylalanine → 2 H2O + Arginyl-Leucyl-Phenylalanine  (cytosol)

40. Metabolism (Formation/Degradation) of ArgLeuPhe (MA-R10999)
   2 H2O + Arginyl-Leucyl-Phenylalanine → arginine + leucine + phenylalanine  (cytosol)

41. Metabolism (Formation/Degradation) of ArgAlaAla (MA-R10987)
   arginine + D-alanyl-D-alanine → H2O + Arginyl-Alanyl-Alanine  (cytosol)

42. Metabolism (Formation/Degradation) of ArgAlaAla (reversible) (MA-R10987_REV)
   H2O + Arginyl-Alanyl-Alanine → arginine + D-alanyl-D-alanine  (cytosol)

43. Metabolism (Formation/Degradation) of ArgGlyGly (MA-R10997)
   arginine + Glycyl-Glycine → H2O + Arginyl-Glycyl-Glycine  (cytosol)

44. Metabolism (Formation/Degradation) of ArgGlyGly (reversible) (MA-R10997_REV)
   H2O + Arginyl-Glycyl-Glycine → arginine + Glycyl-Glycine  (cytosol)

45. Metabolism (Formation/Degradation) of ArgArg (reversible) (MA-R10990_REV)
   2 arginine → H2O + Arginyl-Arginine  (cytosol)

46. Metabolism (Formation/Degradation) of ArgArg (MA-R10990)
   H2O + Arginyl-Arginine → 2 arginine  (cytosol)

47. Metabolism (Formation/Degradation) of ArgArgLys (reversible) (MA-R10991_REV)
   2 arginine + lysine → 2 H2O + Arginyl-Arginyl-Lysine  (cytosol)

48. Metabolism (Formation/Degradation) of ArgArgLys (MA-R10991)
   2 H2O + Arginyl-Arginyl-Lysine → 2 arginine + lysine  (cytosol)

49. Metabolism (Formation/Degradation) of ArgArgMet (reversible) (MA-R10992_REV)
   2 arginine + methionine → 2 H2O + Arginyl-Arginyl-Metheonine  (cytosol)

50. Metabolism (Formation/Degradation) of ArgArgMet (MA-R10992)
   2 H2O + Arginyl-Arginyl-Metheonine → 2 arginine + methionine  (cytosol)

51. Metabolism (Formation/Degradation) of ArgCysGly (reversible) (MA-R10993_REV)
   arginine + cysteine + glycine → 2 H2O + Arginyl-Cystinyl-Glycine  (cytosol)

52. Metabolism (Formation/Degradation) of ArgCysGly (MA-R10993)
   2 H2O + Arginyl-Cystinyl-Glycine → arginine + cysteine + glycine  (cytosol)

53. Metabolism (Formation/Degradation) of ArgCysSer (reversible) (MA-R10994_REV)
   arginine + cysteine + serine → 2 H2O + Arginyl-Cystinyl-Serine  (cytosol)

54. Metabolism (Formation/Degradation) of ArgCysSer (MA-R10994)
   2 H2O + Arginyl-Cystinyl-Serine → arginine + cysteine + serine  (cytosol)

55. Metabolism (Formation/Degradation) of ArgGluGlu (reversible) (MA-R10995_REV)
   arginine + 2 glutamate → 2 H2O + Arginyl-Glutamyl-Glutamate  (cytosol)

56. Metabolism (Formation/Degradation) of ArgGluGlu (MA-R10995)
   2 H2O + Arginyl-Glutamyl-Glutamate → arginine + 2 glutamate  (cytosol)

57. Metabolism (Formation/Degradation) of ArgGluPro (reversible) (MA-R10996_REV)
   arginine + glutamate + proline → 2 H2O + Arginyl-Glutamyl-Proline  (cytosol)

58. Metabolism (Formation/Degradation) of ArgGluPro (MA-R10996)
   2 H2O + Arginyl-Glutamyl-Proline → arginine + glutamate + proline  (cytosol)

59. Metabolism (Formation/Degradation) of ArgHisThr (reversible) (MA-R10998_REV)
   arginine + histidine + threonine → 2 H2O + Arginyl-Histidyl-Threonine  (cytosol)

60. Metabolism (Formation/Degradation) of ArgHisThr (MA-R10998)
   2 H2O + Arginyl-Histidyl-Threonine → arginine + histidine + threonine  (cytosol)

61. Metabolism (Formation/Degradation) of ArgLysAsp (reversible) (MA-R11000_REV)
   arginine + aspartate + lysine → 2 H2O + Arginyl-Lysyl-Aspartate  (cytosol)

62. Metabolism (Formation/Degradation) of ArgLysAsp (MA-R11000)
   2 H2O + Arginyl-Lysyl-Aspartate → arginine + aspartate + lysine  (cytosol)

63. Metabolism (Formation/Degradation) of ArgPheArg (reversible) (MA-R11001_REV)
   2 arginine + phenylalanine → 2 H2O + Arginyl-Phenylalanine-Arginine  (cytosol)

64. Metabolism (Formation/Degradation) of ArgPheArg (MA-R11001)
   2 H2O + Arginyl-Phenylalanine-Arginine → 2 arginine + phenylalanine  (cytosol)

65. Metabolism (Formation/Degradation) of ArgProMet (reversible) (MA-R11002_REV)
   arginine + methionine + proline → 2 H2O + Arginyl-Prolyl-Methionine  (cytosol)

66. Metabolism (Formation/Degradation) of ArgProMet (MA-R11002)
   2 H2O + Arginyl-Prolyl-Methionine → arginine + methionine + proline  (cytosol)

67. Metabolism (Formation/Degradation) of ArgProThr (reversible) (MA-R11003_REV)
   arginine + proline + threonine → 2 H2O + Arginyl-Prolyl-Threonine  (cytosol)

68. Metabolism (Formation/Degradation) of ArgProThr (MA-R11003)
   2 H2O + Arginyl-Prolyl-Threonine → arginine + proline + threonine  (cytosol)

69. Metabolism (Formation/Degradation) of ArgSerSer (reversible) (MA-R11004_REV)
   arginine + 2 serine → 2 H2O + Arginyl-Seryl-Serine  (cytosol)

70. Metabolism (Formation/Degradation) of ArgSerSer (MA-R11004)
   2 H2O + Arginyl-Seryl-Serine → arginine + 2 serine  (cytosol)

71. Metabolism (Formation/Degradation) of ArgtyrVal (reversible) (MA-R11005_REV)
   arginine + tyrosine + valine → 2 H2O + Argtyrval  (cytosol)

72. Metabolism (Formation/Degradation) of ArgtyrVal (MA-R11005)
   2 H2O + Argtyrval → arginine + tyrosine + valine  (cytosol)

73. Metabolism (Formation/Degradation) of ArgValCys (reversible) (MA-R11006_REV)
   arginine + cysteine + valine → 2 H2O + Arginyl-Valyl-Cysteine  (cytosol)

74. Metabolism (Formation/Degradation) of ArgValCys (MA-R11006)
   2 H2O + Arginyl-Valyl-Cysteine → arginine + cysteine + valine  (cytosol)

75. Metabolism (Formation/Degradation) of ArgValTrp (reversible) (MA-R11007_REV)
   arginine + tryptophan + valine → 2 H2O + Arginyl-Valyl-Tryptophan  (cytosol)

76. Metabolism (Formation/Degradation) of ArgValTrp (MA-R11007)
   2 H2O + Arginyl-Valyl-Tryptophan → arginine + tryptophan + valine  (cytosol)

77. Metabolism (Formation/Degradation) of AsnAsnArg (reversible) (MA-R11008_REV)
   arginine + 2 asparagine → 2 H2O + Asparaginyl-Asparaginyl-Arginine  (cytosol)

78. Metabolism (Formation/Degradation) of AsnAsnArg (MA-R11008)
   2 H2O + Asparaginyl-Asparaginyl-Arginine → arginine + 2 asparagine  (cytosol)

79. Metabolism (Formation/Degradation) of GluArgLeu (reversible) (MA-R11045_REV)
   arginine + glutamate + leucine → 2 H2O + Glutaminyl-Arginyl-Leucine  (cytosol)

80. Metabolism (Formation/Degradation) of GluArgLeu (MA-R11045)
   2 H2O + Glutaminyl-Arginyl-Leucine → arginine + glutamate + leucine  (cytosol)

81. Metabolism (Formation/Degradation) of HisArgCys (reversible) (MA-R11061_REV)
   arginine + cysteine + histidine → 2 H2O + Histidyl-Arginyl-Cysteine  (cytosol)

82. Metabolism (Formation/Degradation) of HisArgCys (MA-R11061)
   2 H2O + Histidyl-Arginyl-Cysteine → arginine + cysteine + histidine  (cytosol)

83. Metabolism (Formation/Degradation) of HisArgSer (reversible) (MA-R11062_REV)
   arginine + histidine + serine → 2 H2O + Histidyl-Arginyl-Serine  (cytosol)

84. Metabolism (Formation/Degradation) of HisArgSer (MA-R11062)
   2 H2O + Histidyl-Arginyl-Serine → arginine + histidine + serine  (cytosol)

85. Metabolism (Formation/Degradation) of HisPheArg (reversible) (MA-R11077_REV)
   arginine + histidine + phenylalanine → 2 H2O + Histidyl-Phenylalanyl-Arginine  (cytosol)

86. Metabolism (Formation/Degradation) of HisPheArg (MA-R11077)
   2 H2O + Histidyl-Phenylalanyl-Arginine → arginine + histidine + phenylalanine  (cytosol)

87. Metabolism (Formation/Degradation) of IleArgIle (reversible) (MA-R11080_REV)
   arginine + 2 isoleucine → 2 H2O + Isoleucyl-Arginyl-Isoleucine  (cytosol)

88. Metabolism (Formation/Degradation) of IleArgIle (MA-R11080)
   2 H2O + Isoleucyl-Arginyl-Isoleucine → arginine + 2 isoleucine  (cytosol)

89. Metabolism (Formation/Degradation) of IleGlyArg (reversible) (MA-R11084_REV)
   arginine + glycine + isoleucine → 2 H2O + Isolecyl-Glycyl-Arginine  (cytosol)

90. Metabolism (Formation/Degradation) of IleGlyArg (MA-R11084)
   2 H2O + Isolecyl-Glycyl-Arginine → arginine + glycine + isoleucine  (cytosol)

91. Metabolism (Formation/Degradation) of IleSerArg (reversible) (MA-R11086_REV)
   arginine + isoleucine + serine → 2 H2O + Isolecyl-Seryl-Arginine  (cytosol)

92. Metabolism (Formation/Degradation) of IleSerArg (MA-R11086)
   2 H2O + Isolecyl-Seryl-Arginine → arginine + isoleucine + serine  (cytosol)

93. Metabolism (Formation/Degradation) of LeuProArg (reversible) (MA-R11093_REV)
   arginine + leucine + proline → 2 H2O + Leucyl-Prolyl-Arginine  (cytosol)

94. Metabolism (Formation/Degradation) of LeuProArg (MA-R11093)
   2 H2O + Leucyl-Prolyl-Arginine → arginine + leucine + proline  (cytosol)

95. Metabolism (Formation/Degradation) of LeuTrpArg (reversible) (MA-R11096_REV)
   arginine + leucine + tryptophan → 2 H2O + Leucyl-Tryptophanyl-Arginine  (cytosol)

96. Metabolism (Formation/Degradation) of LeuTrpArg (MA-R11096)
   2 H2O + Leucyl-Tryptophanyl-Arginine → arginine + leucine + tryptophan  (cytosol)

97. Metabolism (Formation/Degradation) of LysArgLeu (reversible) (MA-R11099_REV)
   arginine + leucine + lysine → H+ + 2 H2O + Lysyl-Arginyl-Leucine  (cytosol)

98. Metabolism (Formation/Degradation) of LysArgLeu (MA-R11099)
   H+ + 2 H2O + Lysyl-Arginyl-Leucine → arginine + leucine + lysine  (cytosol)

99. Metabolism (Formation/Degradation) of LysTrpArg (reversible) (MA-R11105_REV)
   arginine + lysine + tryptophan → 2 H2O + Lysyl-Tryptophanyl-Arginine  (cytosol)

100. Metabolism (Formation/Degradation) of LysTrpArg (MA-R11105)
   2 H2O + Lysyl-Tryptophanyl-Arginine → arginine + lysine + tryptophan  (cytosol)

101. Metabolism (Formation/Degradation) of MetArgLeu (reversible) (MA-R11109_REV)
   arginine + leucine + methionine → 2 H2O + Methionyl-Arginyl-Leucine  (cytosol)

102. Metabolism (Formation/Degradation) of MetArgLeu (MA-R11109)
   2 H2O + Methionyl-Arginyl-Leucine → arginine + leucine + methionine  (cytosol)

103. Metabolism (Formation/Degradation) of MetGlyArg (reversible) (MA-R11112_REV)
   arginine + glycine + methionine → 2 H2O + Methionyl-Glycyl-Arginine  (cytosol)

104. Metabolism (Formation/Degradation) of MetGlyArg (MA-R11112)
   2 H2O + Methionyl-Glycyl-Arginine → arginine + glycine + methionine  (cytosol)

105. Metabolism (Formation/Degradation) of MetPheArg (reversible) (MA-R11115_REV)
   arginine + methionine + phenylalanine → 2 H2O + Methionyl-Phenylalanyl-Arginine  (cytosol)

106. Metabolism (Formation/Degradation) of MetPheArg (MA-R11115)
   2 H2O + Methionyl-Phenylalanyl-Arginine → arginine + methionine + phenylalanine  (cytosol)

107. Metabolism (Formation/Degradation) of PheProArg (reversible) (MA-R11128_REV)
   arginine + phenylalanine + proline → 2 H2O + Phenylalanyl-Prolyl-Arginine  (cytosol)

108. Metabolism (Formation/Degradation) of PheProArg (MA-R11128)
   2 H2O + Phenylalanyl-Prolyl-Arginine → arginine + phenylalanine + proline  (cytosol)

109. Metabolism (Formation/Degradation) of ProArgAsp (reversible) (MA-R11135_REV)
   arginine + aspartate + proline → 2 H2O + Prolyl-Arginyl-Aspartate  (cytosol)

110. Metabolism (Formation/Degradation) of ProArgAsp (MA-R11135)
   2 H2O + Prolyl-Arginyl-Aspartate → arginine + aspartate + proline  (cytosol)

111. Metabolism (Formation/Degradation) of ProArgCys (reversible) (MA-R11136_REV)
   arginine + cysteine + proline → 2 H2O + Prolyl-Arginyl-Cysteine  (cytosol)

112. Metabolism (Formation/Degradation) of ProArgCys (MA-R11136)
   2 H2O + Prolyl-Arginyl-Cysteine → arginine + cysteine + proline  (cytosol)

113. Metabolism (Formation/Degradation) of ProLeuArg (reversible) (MA-R11143_REV)
   arginine + leucine + proline → 2 H2O + Prolyl-Leucyl-Arginine  (cytosol)

114. Metabolism (Formation/Degradation) of ProLeuArg (MA-R11143)
   2 H2O + Prolyl-Leucyl-Arginine → arginine + leucine + proline  (cytosol)

115. Metabolism (Formation/Degradation) of ProProArg (reversible) (MA-R11146_REV)
   arginine + 2 proline → 2 H2O + Prolyl-Prolyl-Arginine  (cytosol)

116. Metabolism (Formation/Degradation) of ProProArg (MA-R11146)
   2 H2O + Prolyl-Prolyl-Arginine → arginine + 2 proline  (cytosol)

117. Metabolism (Formation/Degradation) of SerArgTrp (reversible) (MA-R11152_REV)
   arginine + serine + tryptophan → 2 H2O + Seryl-Arginyl-Tryptophan  (cytosol)

118. Metabolism (Formation/Degradation) of SerArgTrp (MA-R11152)
   2 H2O + Seryl-Arginyl-Tryptophan → arginine + serine + tryptophan  (cytosol)

119. Metabolism (Formation/Degradation) of SerCysArg (reversible) (MA-R11153_REV)
   arginine + cysteine + serine → 2 H2O + Seryl-Cysteinyl-Arginine  (cytosol)

120. Metabolism (Formation/Degradation) of SerCysArg (MA-R11153)
   2 H2O + Seryl-Cysteinyl-Arginine → arginine + cysteine + serine  (cytosol)

121. Metabolism (Formation/Degradation) of ThrArgtyr (reversible) (MA-R11158_REV)
   arginine + threonine + tyrosine → 2 H2O + Threonyl-Arginyl-Tyrosine  (cytosol)

122. Metabolism (Formation/Degradation) of ThrArgtyr (MA-R11158)
   2 H2O + Threonyl-Arginyl-Tyrosine → arginine + threonine + tyrosine  (cytosol)

123. Metabolism (Formation/Degradation) of ThrIleArg (reversible) (MA-R11163_REV)
   arginine + isoleucine + threonine → 2 H2O + Threonyl-Isoleucyl-Arginine  (cytosol)

124. Metabolism (Formation/Degradation) of ThrIleArg (MA-R11163)
   2 H2O + Threonyl-Isoleucyl-Arginine → arginine + isoleucine + threonine  (cytosol)

125. Metabolism (Formation/Degradation) of ThrMetArg (reversible) (MA-R11164_REV)
   arginine + methionine + threonine → 2 H2O + Threonyl-Methionyl-Arginine  (cytosol)

126. Metabolism (Formation/Degradation) of ThrMetArg (MA-R11164)
   2 H2O + Threonyl-Methionyl-Arginine → arginine + methionine + threonine  (cytosol)

127. Metabolism (Formation/Degradation) of ThrPheArg (reversible) (MA-R11165_REV)
   arginine + phenylalanine + threonine → 2 H2O + Threonyl-Phenylalanyl-Arginine  (cytosol)

128. Metabolism (Formation/Degradation) of ThrPheArg (MA-R11165)
   2 H2O + Threonyl-Phenylalanyl-Arginine → arginine + phenylalanine + threonine  (cytosol)

129. Metabolism (Formation/Degradation) of ThrSerArg (reversible) (MA-R11166_REV)
   arginine + serine + threonine → 2 H2O + Threonyl-Seryl-Arginine  (cytosol)

130. Metabolism (Formation/Degradation) of ThrSerArg (MA-R11166)
   2 H2O + Threonyl-Seryl-Arginine → arginine + serine + threonine  (cytosol)

131. Metabolism (Formation/Degradation) of ThrThrArg (reversible) (MA-R11167_REV)
   arginine + 2 threonine → 2 H2O + Threonyl-Threonyl-Arginine  (cytosol)

132. Metabolism (Formation/Degradation) of ThrThrArg (MA-R11167)
   2 H2O + Threonyl-Threonyl-Arginine → arginine + 2 threonine  (cytosol)

133. Metabolism (Formation/Degradation) of TrpMetArg (reversible) (MA-R11185_REV)
   arginine + methionine + tryptophan → 2 H2O + Tryptophanyl-Methionyl-Arginine  (cytosol)

134. Metabolism (Formation/Degradation) of TrpMetArg (MA-R11185)
   2 H2O + Tryptophanyl-Methionyl-Arginine → arginine + methionine + tryptophan  (cytosol)

135. Metabolism (Formation/Degradation) of TyrArgGlu (reversible) (MA-R11200_REV)
   arginine + glutamate + tyrosine → 2 H2O + Tyrosyl-Arginyl-Glutamate  (cytosol)

136. Metabolism (Formation/Degradation) of TyrArgGlu (MA-R11200)
   2 H2O + Tyrosyl-Arginyl-Glutamate → arginine + glutamate + tyrosine  (cytosol)

137. Metabolism (Formation/Degradation) of TyrArgSer (reversible) (MA-R11201_REV)
   arginine + serine + tyrosine → 2 H2O + Tyrosyl-Arginyl-Serine  (cytosol)

138. Metabolism (Formation/Degradation) of TyrArgSer (MA-R11201)
   2 H2O + Tyrosyl-Arginyl-Serine → arginine + serine + tyrosine  (cytosol)

139. Metabolism (Formation/Degradation) of TyrAspArg (reversible) (MA-R11202_REV)
   arginine + aspartate + tyrosine → 2 H2O + Tyrosyl-Aspartyl-Arginine  (cytosol)

140. Metabolism (Formation/Degradation) of TyrAspArg (MA-R11202)
   2 H2O + Tyrosyl-Aspartyl-Arginine → arginine + aspartate + tyrosine  (cytosol)

141. Metabolism (Formation/Degradation) of TyrLeuArg (reversible) (MA-R11206_REV)
   arginine + leucine + tyrosine → 2 H2O + Tyrosyl-Leucyl-Arginine  (cytosol)

142. Metabolism (Formation/Degradation) of TyrLeuArg (MA-R11206)
   2 H2O + Tyrosyl-Leucyl-Arginine → arginine + leucine + tyrosine  (cytosol)

143. Metabolism (Formation/Degradation) of ValArgGly (reversible) (MA-R11212_REV)
   arginine + glycine + valine → 2 H2O + Valyl-Arginyl-Glycine  (cytosol)

144. Metabolism (Formation/Degradation) of ValArgGly (MA-R11212)
   2 H2O + Valyl-Arginyl-Glycine → arginine + glycine + valine  (cytosol)

145. Metabolism (Formation/Degradation) of ValPheArg (reversible) (MA-R11216_REV)
   arginine + phenylalanine + valine → 2 H2O + Valyl-Phenylalanyl-Arginine  (cytosol)

146. Metabolism (Formation/Degradation) of ValPheArg (MA-R11216)
   2 H2O + Valyl-Phenylalanyl-Arginine → arginine + phenylalanine + valine  (cytosol)

147. Metabolism (Formation/Degradation) of ValSerArg (reversible) (MA-R11218_REV)
   arginine + serine + valine → 2 H2O + Valyl-Seryl-Arginine  (cytosol)

148. Metabolism (Formation/Degradation) of ValSerArg (MA-R11218)
   2 H2O + Valyl-Seryl-Arginine → arginine + serine + valine  (cytosol)

149. Metabolism (Formation/Degradation) of CysSerMet (reversible) (MA-R11035_REV)
   cysteine + methionine + serine → 2 H2O + Cystyl-Seryl-Methionine  (cytosol)

150. Metabolism (Formation/Degradation) of CysSerMet (MA-R11035)
   2 H2O + Cystyl-Seryl-Methionine → cysteine + methionine + serine  (cytosol)

151. Metabolism (Formation/Degradation) of AsnCysCys (reversible) (MA-R11009_REV)
   asparagine + 2 cysteine → 2 H2O + Asparaginyl-Cysteinyl-Cysteine  (cytosol)

152. Metabolism (Formation/Degradation) of AsnCysCys (MA-R11009)
   2 H2O + Asparaginyl-Cysteinyl-Cysteine → asparagine + 2 cysteine  (cytosol)

153. Metabolism (Formation/Degradation) of AsnMetPro (reversible) (MA-R11010_REV)
   asparagine + methionine + proline → 2 H2O + Asparaginyl-Methionyl-Proline  (cytosol)

154. Metabolism (Formation/Degradation) of AsnMetPro (MA-R11010)
   2 H2O + Asparaginyl-Methionyl-Proline → asparagine + methionine + proline  (cytosol)

155. Metabolism (Formation/Degradation) of AsnPheAsp (reversible) (MA-R11011_REV)
   asparagine + aspartate + phenylalanine → 2 H2O + Asparaginyl-Phenylalanyl-Aspartate  (cytosol)

156. Metabolism (Formation/Degradation) of AsnPheAsp (MA-R11011)
   2 H2O + Asparaginyl-Phenylalanyl-Aspartate → asparagine + aspartate + phenylalanine  (cytosol)

157. Metabolism (Formation/Degradation) of AsnPheCys (reversible) (MA-R11012_REV)
   asparagine + cysteine + phenylalanine → 2 H2O + Asparaginyl-Phenylalanyl-Cysteine  (cytosol)

158. Metabolism (Formation/Degradation) of AsnPheCys (MA-R11012)
   2 H2O + Asparaginyl-Phenylalanyl-Cysteine → asparagine + cysteine + phenylalanine  (cytosol)

159. Metabolism (Formation/Degradation) of AsntyrGly (reversible) (MA-R11013_REV)
   asparagine + glycine + tyrosine → 2 H2O + Asparaginyl-Tyrosyl-Glycine  (cytosol)

160. Metabolism (Formation/Degradation) of AsntyrGly (MA-R11013)
   2 H2O + Asparaginyl-Tyrosyl-Glycine → asparagine + glycine + tyrosine  (cytosol)

161. Metabolism (Formation/Degradation) of AsntyrPhe (reversible) (MA-R11014_REV)
   asparagine + phenylalanine + tyrosine → 2 H2O + Asparaginyl-Tyrosyl-Phenylalanine  (cytosol)

162. Metabolism (Formation/Degradation) of AsntyrPhe (MA-R11014)
   2 H2O + Asparaginyl-Tyrosyl-Phenylalanine → asparagine + phenylalanine + tyrosine  (cytosol)

163. Metabolism (Formation/Degradation) of AsntyrThr (reversible) (MA-R11015_REV)
   asparagine + threonine + tyrosine → 2 H2O + Asparaginyl-Tyrosyl-Threonine  (cytosol)

164. Metabolism (Formation/Degradation) of AsntyrThr (MA-R11015)
   2 H2O + Asparaginyl-Tyrosyl-Threonine → asparagine + threonine + tyrosine  (cytosol)

165. Metabolism (Formation/Degradation) of AspAsnGlu (reversible) (MA-R11017_REV)
   asparagine + aspartate + glutamate → 2 H2O + Aspartyl-Asparaginyl-Glutamate  (cytosol)

166. Metabolism (Formation/Degradation) of AspAsnGlu (MA-R11017)
   2 H2O + Aspartyl-Asparaginyl-Glutamate → asparagine + aspartate + glutamate  (cytosol)

167. Metabolism (Formation/Degradation) of AspValAsn (reversible) (MA-R11027_REV)
   asparagine + aspartate + valine → 2 H2O + Aspartyl-Valyl-Asparagine  (cytosol)

168. Metabolism (Formation/Degradation) of AspValAsn (MA-R11027)
   2 H2O + Aspartyl-Valyl-Asparagine → asparagine + aspartate + valine  (cytosol)

169. Metabolism (Formation/Degradation) of CysAsnMet (reversible) (MA-R11028_REV)
   asparagine + cysteine + methionine → 2 H2O + Cystyl-Asparaginyl-Methionine  (cytosol)

170. Metabolism (Formation/Degradation) of CysAsnMet (MA-R11028)
   2 H2O + Cystyl-Asparaginyl-Methionine → asparagine + cysteine + methionine  (cytosol)

171. Metabolism (Formation/Degradation) of CystyrAsn (reversible) (MA-R11036_REV)
   asparagine + cysteine + tyrosine → 2 H2O + Cystyl-Tyrosyl-Asparagine  (cytosol)

172. Metabolism (Formation/Degradation) of CystyrAsn (MA-R11036)
   2 H2O + Cystyl-Tyrosyl-Asparagine → asparagine + cysteine + tyrosine  (cytosol)

173. Metabolism (Formation/Degradation) of GlnAsnGln (reversible) (MA-R11037_REV)
   asparagine + 2 glutamine → 2 H2O + Glutaminyl-Asparaginyl-Glutamine  (cytosol)

174. Metabolism (Formation/Degradation) of GlnAsnGln (MA-R11037)
   2 H2O + Glutaminyl-Asparaginyl-Glutamine → asparagine + 2 glutamine  (cytosol)

175. Metabolism (Formation/Degradation) of GluAsnLeu (reversible) (MA-R11046_REV)
   asparagine + glutamate + leucine → 2 H2O + Glutaminyl-Asparaginyl-Leucine  (cytosol)

176. Metabolism (Formation/Degradation) of GluAsnLeu (MA-R11046)
   2 H2O + Glutaminyl-Asparaginyl-Leucine → asparagine + glutamate + leucine  (cytosol)

177. Metabolism (Formation/Degradation) of GlyHisAsn (reversible) (MA-R11055_REV)
   asparagine + glycine + histidine → 2 H2O + Glycyl-Histidyl-Asparagine  (cytosol)

178. Metabolism (Formation/Degradation) of GlyHisAsn (MA-R11055)
   2 H2O + Glycyl-Histidyl-Asparagine → asparagine + glycine + histidine  (cytosol)

179. Metabolism (Formation/Degradation) of IleAsnHis (reversible) (MA-R11081_REV)
   asparagine + histidine + isoleucine → 2 H2O + Isoleucyl-Asparaginyl-Histidine  (cytosol)

180. Metabolism (Formation/Degradation) of IleAsnHis (MA-R11081)
   2 H2O + Isoleucyl-Asparaginyl-Histidine → asparagine + histidine + isoleucine  (cytosol)

181. Metabolism (Formation/Degradation) of LeuAsnAsp (reversible) (MA-R11089_REV)
   asparagine + aspartate + leucine → 2 H2O + Leucyl-Asparaginyl-Aspartate  (cytosol)

182. Metabolism (Formation/Degradation) of LeuAsnAsp (MA-R11089)
   2 H2O + Leucyl-Asparaginyl-Aspartate → asparagine + aspartate + leucine  (cytosol)

183. Metabolism (Formation/Degradation) of MetAsntyr (reversible) (MA-R11110_REV)
   asparagine + methionine + tyrosine → 2 H2O + Methionyl-Asparaginyl-Tyrosine  (cytosol)

184. Metabolism (Formation/Degradation) of MetAsntyr (MA-R11110)
   2 H2O + Methionyl-Asparaginyl-Tyrosine → asparagine + methionine + tyrosine  (cytosol)

185. Metabolism (Formation/Degradation) of PheAsnMet (reversible) (MA-R11117_REV)
   asparagine + methionine + phenylalanine → 2 H2O + Phenylalanyl-Asparaginyl-Methionine  (cytosol)

186. Metabolism (Formation/Degradation) of PheAsnMet (MA-R11117)
   2 H2O + Phenylalanyl-Asparaginyl-Methionine → asparagine + methionine + phenylalanine  (cytosol)

187. Metabolism (Formation/Degradation) of PhePheAsn (reversible) (MA-R11126_REV)
   asparagine + 2 phenylalanine → 2 H2O + Phenylalanyl-Phenylalaninyl-Asparagine  (cytosol)

188. Metabolism (Formation/Degradation) of PhePheAsn (MA-R11126)
   2 H2O + Phenylalanyl-Phenylalaninyl-Asparagine → asparagine + 2 phenylalanine  (cytosol)

189. Metabolism (Formation/Degradation) of ProAsnCys (reversible) (MA-R11137_REV)
   asparagine + cysteine + proline → 2 H2O + Prolyl-Asparaginyl-Cysteine  (cytosol)

190. Metabolism (Formation/Degradation) of ProAsnCys (MA-R11137)
   2 H2O + Prolyl-Asparaginyl-Cysteine → asparagine + cysteine + proline  (cytosol)

191. Metabolism (Formation/Degradation) of ThrAsntyr (reversible) (MA-R11159_REV)
   asparagine + threonine + tyrosine → 2 H2O + Threonyl-Asparaginyl-Tyrosine  (cytosol)

192. Metabolism (Formation/Degradation) of ThrAsntyr (MA-R11159)
   2 H2O + Threonyl-Asparaginyl-Tyrosine → asparagine + threonine + tyrosine  (cytosol)

193. Metabolism (Formation/Degradation) of ValHisAsn (reversible) (MA-R11213_REV)
   asparagine + histidine + valine → 2 H2O + Valyl-Histidyl-Asparagine  (cytosol)

194. Metabolism (Formation/Degradation) of ValHisAsn (MA-R11213)
   2 H2O + Valyl-Histidyl-Asparagine → asparagine + histidine + valine  (cytosol)

195. Metabolism (Formation/Degradation) of AspHisCys (reversible) (MA-R11021_REV)
   aspartate + cysteine + histidine → 2 H2O + Aspartyl-Histidyl-Cysteine  (cytosol)

196. Metabolism (Formation/Degradation) of AspHisCys (MA-R11021)
   2 H2O + Aspartyl-Histidyl-Cysteine → aspartate + cysteine + histidine  (cytosol)

197. Metabolism (Formation/Degradation) of AspGlu (reversible) (MA-R11018_REV)
   aspartate + glutamate → H2O + Aspartyl-Glutamate  (cytosol)

198. Metabolism (Formation/Degradation) of AspGlu (MA-R11018)
   H2O + Aspartyl-Glutamate → aspartate + glutamate  (cytosol)

199. Metabolism (Formation/Degradation) of AspGluPro (reversible) (MA-R11019_REV)
   aspartate + glutamate + proline → 2 H2O + Aspartyl-Glutamyl-Proline  (cytosol)

200. Metabolism (Formation/Degradation) of AspGluPro (MA-R11019)
   2 H2O + Aspartyl-Glutamyl-Proline → aspartate + glutamate + proline  (cytosol)

201. Metabolism (Formation/Degradation) of AspGluTrp (reversible) (MA-R11020_REV)
   aspartate + glutamate + tryptophan → 2 H2O + Aspartyl-Glutamyl-Tryptophan  (cytosol)

202. Metabolism (Formation/Degradation) of AspGluTrp (MA-R11020)
   2 H2O + Aspartyl-Glutamyl-Tryptophan → aspartate + glutamate + tryptophan  (cytosol)

203. Metabolism (Formation/Degradation) of AspHisPro (reversible) (MA-R11022_REV)
   aspartate + histidine + proline → 2 H2O + Aspartyl-Histidyl-Proline  (cytosol)

204. Metabolism (Formation/Degradation) of AspHisPro (MA-R11022)
   2 H2O + Aspartyl-Histidyl-Proline → aspartate + histidine + proline  (cytosol)

205. Metabolism (Formation/Degradation) of AspLysGlu (reversible) (MA-R11023_REV)
   aspartate + glutamate + lysine → 2 H2O + Aspartyl-Lysyl-Glutamate  (cytosol)

206. Metabolism (Formation/Degradation) of AspLysGlu (MA-R11023)
   2 H2O + Aspartyl-Lysyl-Glutamate → aspartate + glutamate + lysine  (cytosol)

207. Metabolism (Formation/Degradation) of AspLysHis (reversible) (MA-R11024_REV)
   aspartate + histidine + lysine → 2 H2O + Aspartyl-Lysyl-Histidine  (cytosol)

208. Metabolism (Formation/Degradation) of AspLysHis (MA-R11024)
   2 H2O + Aspartyl-Lysyl-Histidine → aspartate + histidine + lysine  (cytosol)

209. Metabolism (Formation/Degradation) of AspMetAsp (reversible) (MA-R11025_REV)
   2 aspartate + methionine → 2 H2O + Aspartyl-Methionyl-Aspartate  (cytosol)

210. Metabolism (Formation/Degradation) of AspMetAsp (MA-R11025)
   2 H2O + Aspartyl-Methionyl-Aspartate → 2 aspartate + methionine  (cytosol)

211. Metabolism (Formation/Degradation) of AspProLys (reversible) (MA-R11026_REV)
   aspartate + lysine + proline → 2 H2O + Aspartyl-Prolyl-Lysine  (cytosol)

212. Metabolism (Formation/Degradation) of AspProLys (MA-R11026)
   2 H2O + Aspartyl-Prolyl-Lysine → aspartate + lysine + proline  (cytosol)

213. Metabolism (Formation/Degradation) of CysAspPhe (reversible) (MA-R11029_REV)
   aspartate + cysteine + phenylalanine → 2 H2O + Cystyl-Aspartyl-Phenylalanine  (cytosol)

214. Metabolism (Formation/Degradation) of CysAspPhe (MA-R11029)
   2 H2O + Cystyl-Aspartyl-Phenylalanine → aspartate + cysteine + phenylalanine  (cytosol)

215. Metabolism (Formation/Degradation) of HisAsp (reversible) (MA-R11063_REV)
   aspartate + histidine → H2O + Histidyl-Aspartate  (cytosol)

216. Metabolism (Formation/Degradation) of HisAsp (MA-R11063)
   H2O + Histidyl-Aspartate → aspartate + histidine  (cytosol)

217. Metabolism (Formation/Degradation) of IleAsp (reversible) (MA-R11082_REV)
   aspartate + isoleucine → H2O + Isolecyl-Aspartate  (cytosol)

218. Metabolism (Formation/Degradation) of IleAsp (MA-R11082)
   H2O + Isolecyl-Aspartate → aspartate + isoleucine  (cytosol)

219. Metabolism (Formation/Degradation) of LeuAspLys (reversible) (MA-R11090_REV)
   aspartate + leucine + lysine → 2 H2O + Leucyl-Aspartyl-Lysine  (cytosol)

220. Metabolism (Formation/Degradation) of LeuAspLys (MA-R11090)
   2 H2O + Leucyl-Aspartyl-Lysine → aspartate + leucine + lysine  (cytosol)

221. Metabolism (Formation/Degradation) of PheAsp (reversible) (MA-R11118_REV)
   aspartate + phenylalanine → H2O + Phenylalanyl-Aspartate  (cytosol)

222. Metabolism (Formation/Degradation) of PheAsp (MA-R11118)
   H2O + Phenylalanyl-Aspartate → aspartate + phenylalanine  (cytosol)

223. Metabolism (Formation/Degradation) of PheLeuAsp (reversible) (MA-R11121_REV)
   aspartate + leucine + phenylalanine → 2 H2O + Phenylalanyl-Leucyl-Aspartate  (cytosol)

224. Metabolism (Formation/Degradation) of PheLeuAsp (MA-R11121)
   2 H2O + Phenylalanyl-Leucyl-Aspartate → aspartate + leucine + phenylalanine  (cytosol)

225. Metabolism (Formation/Degradation) of TrpAspAsp (reversible) (MA-R11171_REV)
   2 aspartate + tryptophan → 2 H2O + Tryptophanyl-Aspartyl-Aspartate  (cytosol)

226. Metabolism (Formation/Degradation) of TrpAspAsp (MA-R11171)
   2 H2O + Tryptophanyl-Aspartyl-Aspartate → 2 aspartate + tryptophan  (cytosol)

227. Metabolism (Formation/Degradation) of TrpValAsp (reversible) (MA-R11197_REV)
   aspartate + tryptophan + valine → 2 H2O + Tryptophanyl-Valyl-Aspartate  (cytosol)

228. Metabolism (Formation/Degradation) of TrpValAsp (MA-R11197)
   2 H2O + Tryptophanyl-Valyl-Aspartate → aspartate + tryptophan + valine  (cytosol)

229. Metabolism (Formation/Degradation) of TrpGlyAsp (reversible) (MA-R11222_REV)
   aspartate + glycine + tryptophan → 2 H2O + Tryptophanyl-Glycyl-Aspartate  (cytosol)

230. Metabolism (Formation/Degradation) of TrpGlyAsp (MA-R11222)
   2 H2O + Tryptophanyl-Glycyl-Aspartate → aspartate + glycine + tryptophan  (cytosol)

231. Metabolism (Formation/Degradation) of GlyHisLys (reversible) (MA-R11056_REV)
   glycine + histidine + lysine → 2 H2O + Glycyl-Histidyl-Lysine  (cytosol)

232. Metabolism (Formation/Degradation) of GlyHisLys (MA-R11056)
   2 H2O + Glycyl-Histidyl-Lysine → glycine + histidine + lysine  (cytosol)

233. Metabolism (Formation/Degradation) of GlyLysCys (reversible) (MA-R11057_REV)
   cysteine + glycine + lysine → 2 H2O + Glycyl-Lysyl-Cysteine  (cytosol)

234. Metabolism (Formation/Degradation) of GlyLysCys (MA-R11057)
   2 H2O + Glycyl-Lysyl-Cysteine → cysteine + glycine + lysine  (cytosol)

235. Metabolism (Formation/Degradation) of CysCys (reversible) (MA-R11030_REV)
   2 cysteine → H2O + Cystyl-Cysteine  (cytosol)

236. Metabolism (Formation/Degradation) of CysCys (MA-R11030)
   H2O + Cystyl-Cysteine → 2 cysteine  (cytosol)

237. Metabolism (Formation/Degradation) of CysGlnMet (reversible) (MA-R11031_REV)
   cysteine + glutamine + methionine → 2 H2O + Cystyl-Glutaminyl-Methionine  (cytosol)

238. Metabolism (Formation/Degradation) of CysGlnMet (MA-R11031)
   2 H2O + Cystyl-Glutaminyl-Methionine → cysteine + glutamine + methionine  (cytosol)

239. Metabolism (Formation/Degradation) of CysGluHis (reversible) (MA-R11032_REV)
   cysteine + glutamate + histidine → 2 H2O + Cystyl-Glutamyl-Histidine  (cytosol)

240. Metabolism (Formation/Degradation) of CysGluHis (MA-R11032)
   2 H2O + Cystyl-Glutamyl-Histidine → cysteine + glutamate + histidine  (cytosol)

241. Metabolism (Formation/Degradation) of CysGluTrp (reversible) (MA-R11033_REV)
   cysteine + glutamate + tryptophan → 2 H2O + Cystyl-Glutamyl-Tryptophan  (cytosol)